# Metabolic pathways - Pseudomonas cucumis (part 2 of 10)
KEGG pathway pcuc01100
Organism: Pseudomonas cucumis (Prokaryotes > Bacteria > other Gammaproteobacteria > Pseudomonas)
The steps and any description are KEGG's general ones. This genome's genes are matched to them by orthology.
Only part of this genome's gene assignments is listed here.

[Pentose phosphate pathway (Pentose phosphate cycle) (module M00004, complete in this genome)]
3) 6-Phospho-D-gluconate <=> D-Ribulose 5-phosphate. 6-Phospho-D-gluconate + NADP+ <=> D-Ribulose 5-phosphate + CO2 + NADPH + H+ (R01528, EC 1.1.1.44). Catalysed by 6-phosphogluconate dehydrogenase: gnd (PSH97_13505). Alternatively: 6-Phospho-D-gluconate + NAD+ <=> D-Ribulose 5-phosphate + CO2 + NADH + H+ (R10221, EC 1.1.1.343). Catalysed by 6-phosphogluconate dehydrogenase: gnd.
4) D-Ribulose 5-phosphate <=> D-Xylulose 5-phosphate (R01529, EC 5.1.3.1). Catalysed by ribulose-phosphate 3-epimerase: rpe (PSH97_25365).
5) From the product of step 3: D-Ribulose 5-phosphate <=> D-Ribose 5-phosphate. D-Ribose 5-phosphate <=> D-Ribulose 5-phosphate (R01056, EC 5.3.1.6). Catalysed by ribose 5-phosphate isomerase A: rpiA (PSH97_26645).
6) D-Ribose 5-phosphate + D-Xylulose 5-phosphate <=> Sedoheptulose 7-phosphate + D-Glyceraldehyde 3-phosphate. Sedoheptulose 7-phosphate + D-Glyceraldehyde 3-phosphate <=> D-Ribose 5-phosphate + D-Xylulose 5-phosphate (R01641, EC 2.2.1.1). Catalysed by transketolase: tkt (PSH97_26065).
7) Sedoheptulose 7-phosphate + D-Glyceraldehyde 3-phosphate <=> D-Erythrose 4-phosphate + D-Fructose 6-phosphate (R08575, EC 2.2.1.2). Catalysed by transaldolase: tal (PSH97_09710).
8) D-Erythrose 4-phosphate + D-Xylulose 5-phosphate <=> D-Fructose 6-phosphate + D-Glyceraldehyde 3-phosphate. D-Fructose 6-phosphate + D-Glyceraldehyde 3-phosphate <=> D-Erythrose 4-phosphate + D-Xylulose 5-phosphate (R01067, EC 2.2.1.1). Catalysed by transketolase: tkt.
9) D-Fructose 6-phosphate <=> alpha-D-Glucose 6-phosphate. alpha-D-Glucose 6-phosphate <=> D-Fructose 6-phosphate (R13199, EC 5.3.1.9). Catalysed by glucose-6-phosphate isomerase: pgi (PSH97_23725).
10) alpha-D-Glucose 6-phosphate <=> beta-D-Glucose 6-phosphate (R02739, EC 5.1.3.15, 5.3.1.9). Catalysed by glucose-6-phosphate 1-epimerase: PSH97_27935; glucose-6-phosphate isomerase: pgi.

[Valine/isoleucine biosynthesis, pyruvate => valine / 2-oxobutanoate => isoleucine (module M00019, complete in this genome)]
1) Pyruvate <=> (S)-2-Acetolactate. (S)-2-Acetolactate + CO2 <=> 2 Pyruvate (R00226, EC 2.2.1.6). Catalysed by acetolactate synthase I/II/III large subunit: PSH97_21935, PSH97_23600; acetolactate synthase I/III small subunit: ilvN (PSH97_23595).
2) (S)-2-Acetolactate <=> 3-Hydroxy-3-methyl-2-oxobutanoic acid (R05071, EC 1.1.1.86). Catalysed by ketol-acid reductoisomerase: ilvC (PSH97_23590).
3) 3-Hydroxy-3-methyl-2-oxobutanoic acid => (R)-2,3-Dihydroxy-3-methylbutanoate. (R)-2,3-Dihydroxy-3-methylbutanoate + NADP+ <=> 3-Hydroxy-3-methyl-2-oxobutanoic acid + NADPH + H+ (R04440, EC 1.1.1.86). Catalysed by ketol-acid reductoisomerase: ilvC.
- Alternative to steps 2-3: (S)-2-Acetolactate => (R)-2,3-Dihydroxy-3-methylbutanoate. (R)-2,3-Dihydroxy-3-methylbutanoate + NADP+ <=> (S)-2-Acetolactate + NADPH + H+ (R04439, EC 1.1.1.86). Catalysed by ketol-acid reductoisomerase: ilvC.
4) (R)-2,3-Dihydroxy-3-methylbutanoate <=> 3-Methyl-2-oxobutanoic acid. (R)-2,3-Dihydroxy-3-methylbutanoate <=> 3-Methyl-2-oxobutanoic acid + H2O (R04441, EC 4.2.1.9). Catalysed by dihydroxy-acid dehydratase: ilvD (PSH97_26525).
5) 3-Methyl-2-oxobutanoic acid <=> L-Valine. L-Valine + 2-Oxoglutarate <=> 3-Methyl-2-oxobutanoic acid + L-Glutamate (R01214, EC 2.6.1.42). Catalysed by branched-chain amino acid aminotransferase: PSH97_12235.
6) New starting compound: 2-Oxobutanoate <=> (S)-2-Aceto-2-hydroxybutanoate. Pyruvate + 2-Oxobutanoate <=> (S)-2-Aceto-2-hydroxybutanoate + CO2 (R08648, EC 2.2.1.6). Catalysed by acetolactate synthase I/II/III large subunit: PSH97_21935, PSH97_23600; acetolactate synthase I/III small subunit: ilvN.
7) (S)-2-Aceto-2-hydroxybutanoate <=> (R)-3-Hydroxy-3-methyl-2-oxopentanoate (R05069, EC 1.1.1.86). Catalysed by ketol-acid reductoisomerase: ilvC.
8) (R)-3-Hydroxy-3-methyl-2-oxopentanoate => (R)-2,3-Dihydroxy-3-methylpentanoate. (R)-2,3-Dihydroxy-3-methylpentanoate + NADP+ <=> (R)-3-Hydroxy-3-methyl-2-oxopentanoate + NADPH + H+ (R05068, EC 1.1.1.86). Catalysed by ketol-acid reductoisomerase: ilvC.
9) (R)-2,3-Dihydroxy-3-methylpentanoate <=> (S)-3-Methyl-2-oxopentanoic acid. (R)-2,3-Dihydroxy-3-methylpentanoate <=> (S)-3-Methyl-2-oxopentanoic acid + H2O (R05070, EC 4.2.1.9). Catalysed by dihydroxy-acid dehydratase: ilvD.
10) (S)-3-Methyl-2-oxopentanoic acid <=> L-Isoleucine. L-Isoleucine + 2-Oxoglutarate <=> (S)-3-Methyl-2-oxopentanoic acid + L-Glutamate (R02199, EC 2.6.1.42). Catalysed by branched-chain amino acid aminotransferase: PSH97_12235.

[Heme biosynthesis, plants and bacteria, glutamate => heme (module M00121, complete in this genome)]
1) L-Glutamate <=> L-Glutamyl-tRNA(Glu). tRNA(Glu) + L-Glutamate + ATP <=> L-Glutamyl-tRNA(Glu) + Diphosphate + AMP (R05578, EC 6.1.1.17). Catalysed by glutamyl-tRNA synthetase: gltX (PSH97_09865).
2) L-Glutamyl-tRNA(Glu) <=> (S)-4-Amino-5-oxopentanoate. L-Glutamyl-tRNA(Glu) + NADPH + H+ <=> (S)-4-Amino-5-oxopentanoate + tRNA(Glu) + NADP+ (R04109, EC 1.2.1.70). Catalysed by glutamyl-tRNA reductase: hemA (PSH97_23400).
3) (S)-4-Amino-5-oxopentanoate <=> 5-Aminolevulinate. 5-Aminolevulinate <=> (S)-4-Amino-5-oxopentanoate (R02272, EC 5.4.3.8). Catalysed by glutamate-1-semialdehyde 2,1-aminomutase: hemL (PSH97_24405).
4) 5-Aminolevulinate <=> Porphobilinogen. 2 5-Aminolevulinate <=> Porphobilinogen + 2 H2O (R00036, EC 4.2.1.24). Catalysed by porphobilinogen synthase: hemB (PSH97_19065), hemB (PSH97_27025).
5) Porphobilinogen <=> Hydroxymethylbilane. 4 Porphobilinogen + H2O <=> Hydroxymethylbilane + 4 Ammonia (R00084, EC 2.5.1.61). Catalysed by hydroxymethylbilane synthase: hemC (PSH97_27130).
6) Hydroxymethylbilane <=> Uroporphyrinogen III. Hydroxymethylbilane <=> Uroporphyrinogen III + H2O (R03165, EC 4.2.1.75). Catalysed by uroporphyrinogen-III synthase: PSH97_27125.
7) Uroporphyrinogen III <=> Coproporphyrinogen III. Uroporphyrinogen III <=> Coproporphyrinogen III + 4 CO2 (R03197, EC 4.1.1.37). Catalysed by uroporphyrinogen decarboxylase: hemE (PSH97_01945).
8) Coproporphyrinogen III <=> Protoporphyrinogen IX. Coproporphyrinogen III + Oxygen <=> Protoporphyrinogen IX + 2 CO2 + 2 H2O (R03220, EC 1.3.3.3). Catalysed by coproporphyrinogen III oxidase: hemF (PSH97_00125). Alternatively: Coproporphyrinogen III + 2 S-Adenosyl-L-methionine <=> Protoporphyrinogen IX + 2 CO2 + 2 L-Methionine + 2 5'-Deoxyadenosine (R06895, EC 1.3.98.3). Catalysed by oxygen-independent coproporphyrinogen III oxidase: hemN (PSH97_09400), hemN (PSH97_16985), PSH97_16990.
9) Protoporphyrinogen IX <=> Protoporphyrin. Protoporphyrinogen IX + 3 Acceptor <=> Protoporphyrin + 3 Reduced acceptor (R12605, EC 1.3.99.-). Catalysed by protoporphyrinogen IX oxidase: hemJ (PSH97_25285).
10) Protoporphyrin <=> Heme. Protoporphyrin + Fe2+ <=> Heme + 2 H+ (R00310, EC 4.98.1.1). Catalysed by protoporphyrin/coproporphyrin ferrochelatase: hemH (PSH97_23335).

[Histidine biosynthesis, PRPP => histidine (module M00026, complete in this genome)]
1) 5-Phospho-alpha-D-ribose 1-diphosphate <=> 1-(5-Phospho-D-ribosyl)-ATP. 1-(5-Phospho-D-ribosyl)-ATP + Diphosphate <=> ATP + 5-Phospho-alpha-D-ribose 1-diphosphate (R01071, EC 2.4.2.17). Catalysed by ATP phosphoribosyltransferase: hisG (PSH97_04230).
2) 1-(5-Phospho-D-ribosyl)-ATP <=> Phosphoribosyl-AMP. 1-(5-Phospho-D-ribosyl)-ATP + H2O <=> Phosphoribosyl-AMP + Diphosphate (R04035, EC 3.6.1.31). Catalysed by phosphoribosyl-ATP pyrophosphohydrolase: PSH97_01785.
3) Phosphoribosyl-AMP <=> 5-(5-Phospho-D-ribosylaminoformimino)-1-(5-phosphoribosyl)-imidazole-4-carboxamide. Phosphoribosyl-AMP + H2O <=> 5-(5-Phospho-D-ribosylaminoformimino)-1-(5-phosphoribosyl)-imidazole-4-carboxamide (R04037, EC 3.5.4.19). Catalysed by phosphoribosyl-AMP cyclohydrolase: hisI (PSH97_01790).
4) 5-(5-Phospho-D-ribosylaminoformimino)-1-(5-phosphoribosyl)-imidazole-4-carboxamide <=> N-(5'-Phospho-D-1'-ribulosylformimino)-5-amino-1-(5''-phospho-D-ribosyl)-4-imidazolecarboxamide (R04640, EC 5.3.1.16). Catalysed by phosphoribosylformimino-5-aminoimidazole carboxamide ribotide isomerase: hisA (PSH97_01515).
5) N-(5'-Phospho-D-1'-ribulosylformimino)-5-amino-1-(5''-phospho-D-ribosyl)-4-imidazolecarboxamide <=> D-erythro-1-(Imidazol-4-yl)glycerol 3-phosphate. N-(5'-Phospho-D-1'-ribulosylformimino)-5-amino-1-(5''-phospho-D-ribosyl)-4-imidazolecarboxamide + L-Glutamine <=> D-erythro-1-(Imidazol-4-yl)glycerol 3-phosphate + 1-(5'-Phosphoribosyl)-5-amino-4-imidazolecarboxamide + L-Glutamate (R04558, EC 4.3.2.10). Catalysed by imidazole glycerol-phosphate synthase subunit HisF: hisF (PSH97_01520); imidazole glycerol-phosphate synthase subunit HisH: hisH (PSH97_01505).
6) D-erythro-1-(Imidazol-4-yl)glycerol 3-phosphate <=> 3-(Imidazol-4-yl)-2-oxopropyl phosphate. D-erythro-1-(Imidazol-4-yl)glycerol 3-phosphate <=> 3-(Imidazol-4-yl)-2-oxopropyl phosphate + H2O (R03457, EC 4.2.1.19). Catalysed by imidazoleglycerol-phosphate dehydratase: hisB (PSH97_01500).
7) 3-(Imidazol-4-yl)-2-oxopropyl phosphate <=> L-Histidinol phosphate. L-Histidinol phosphate + 2-Oxoglutarate <=> 3-(Imidazol-4-yl)-2-oxopropyl phosphate + L-Glutamate (R03243, EC 2.6.1.9). Catalysed by histidinol-phosphate aminotransferase: hisC (PSH97_04240), hisC (PSH97_20220).
8) L-Histidinol phosphate <=> L-Histidinol. L-Histidinol phosphate + H2O <=> L-Histidinol + Orthophosphate (R03013, EC 3.1.3.15). Catalysed by histidinol-phosphatase: PSH97_08685, PSH97_26630.
9) L-Histidinol <=> L-Histidinal. L-Histidinol + NAD+ <=> L-Histidinal + NADH + H+ (R03012, EC 1.1.1.23). Catalysed by histidinol dehydrogenase: hisD (PSH97_04235).
10) L-Histidinal <=> L-Histidine. L-Histidinal + H2O + NAD+ <=> L-Histidine + NADH + H+ (R01163, EC 1.1.1.23). Catalysed by histidinol dehydrogenase: hisD.

[Lysine biosynthesis, succinyl-DAP pathway, aspartate => lysine (module M00016, complete in this genome)]
1) L-Aspartate <=> 4-Phospho-L-aspartate. ATP + L-Aspartate <=> ADP + 4-Phospho-L-aspartate (R00480, EC 2.7.2.4). Catalysed by aspartate kinase: PSH97_07190.
2) 4-Phospho-L-aspartate <=> L-Aspartate 4-semialdehyde. L-Aspartate 4-semialdehyde + Orthophosphate + NADP+ <=> 4-Phospho-L-aspartate + NADPH + H+ (R02291, EC 1.2.1.11). Catalysed by aspartate-semialdehyde dehydrogenase: asd (PSH97_09960).
3) L-Aspartate 4-semialdehyde <=> (2S,4S)-4-Hydroxy-2,3,4,5-tetrahydrodipicolinate. L-Aspartate 4-semialdehyde + Pyruvate <=> (2S,4S)-4-Hydroxy-2,3,4,5-tetrahydrodipicolinate + H2O (R10147, EC 4.3.3.7). Catalysed by 4-hydroxy-tetrahydrodipicolinate synthase: dapA (PSH97_06595).
4) (2S,4S)-4-Hydroxy-2,3,4,5-tetrahydrodipicolinate <=> 2,3,4,5-Tetrahydrodipicolinate. 2,3,4,5-Tetrahydrodipicolinate + NAD+ + H2O <=> (2S,4S)-4-Hydroxy-2,3,4,5-tetrahydrodipicolinate + NADH + H+ (R04198, EC 1.17.1.8). Catalysed by 4-hydroxy-tetrahydrodipicolinate reductase: dapB (PSH97_03620). Alternatively: 2,3,4,5-Tetrahydrodipicolinate + NADP+ + H2O <=> (2S,4S)-4-Hydroxy-2,3,4,5-tetrahydrodipicolinate + NADPH + H+ (R04199, EC 1.17.1.8). Catalysed by 4-hydroxy-tetrahydrodipicolinate reductase: dapB.
5) 2,3,4,5-Tetrahydrodipicolinate <=> N-Succinyl-2-L-amino-6-oxoheptanedioate. Succinyl-CoA + 2,3,4,5-Tetrahydrodipicolinate + H2O <=> CoA + N-Succinyl-2-L-amino-6-oxoheptanedioate (R04365, EC 2.3.1.117). Catalysed by 2,3,4,5-tetrahydropyridine-2,6-dicarboxylate N-succinyltransferase: dapD (PSH97_05270).
6) N-Succinyl-2-L-amino-6-oxoheptanedioate <=> N-Succinyl-LL-2,6-diaminoheptanedioate. N-Succinyl-LL-2,6-diaminoheptanedioate + 2-Oxoglutarate <=> N-Succinyl-2-L-amino-6-oxoheptanedioate + L-Glutamate (R04475, EC 2.6.1.17). Catalysed by acetylornithine/N-succinyldiaminopimelate aminotransferase: PSH97_04755; N-succinyldiaminopimelate aminotransferase: dapC (PSH97_05285).
7) N-Succinyl-LL-2,6-diaminoheptanedioate <=> LL-2,6-Diaminoheptanedioate. N-Succinyl-LL-2,6-diaminoheptanedioate + H2O <=> Succinate + LL-2,6-Diaminoheptanedioate (R02734, EC 3.5.1.18). Catalysed by succinyl-diaminopimelate desuccinylase: dapE (PSH97_05245).
8) LL-2,6-Diaminoheptanedioate <=> meso-2,6-Diaminoheptanedioate (R02735, EC 5.1.1.7). Catalysed by diaminopimelate epimerase: dapF (PSH97_15865), PSH97_19165, dapF (PSH97_27190).
9) meso-2,6-Diaminoheptanedioate <=> L-Lysine. meso-2,6-Diaminoheptanedioate <=> L-Lysine + CO2 (R00451, EC 4.1.1.20). Catalysed by diaminopimelate decarboxylase: lysA (PSH97_27185).

[Cobalamin biosynthesis, cobyrinate a,c-diamide => cobalamin (module M00122, complete in this genome)]
1) Cob(II)yrinate a,c diamide <=> Adenosyl cobyrinate a,c diamide. 2 ATP + 2 Cob(II)yrinate a,c diamide + [Reduced NADPH---hemoprotein reductase] <=> 2 Triphosphate + 2 Adenosyl cobyrinate a,c diamide + [Oxidized NADPH---hemoprotein reductase] (R12184, EC 2.5.1.17). Catalysed by cob(I)alamin adenosyltransferase: PSH97_21575; cob(I)alamin adenosyltransferase: cobO (PSH97_08455).
2) Adenosyl cobyrinate a,c diamide <=> Adenosyl cobyrinate hexaamide. Adenosyl cobyrinate a,c diamide + 4 L-Glutamine + 4 ATP + 4 H2O <=> Adenosyl cobyrinate hexaamide + 4 L-Glutamate + 4 Orthophosphate + 4 ADP (R05225, EC 6.3.5.10). Catalysed by adenosylcobyric acid synthase: PSH97_08480.
3) Adenosyl cobyrinate hexaamide <=> Adenosyl cobinamide. ATP + Adenosyl cobyrinate hexaamide + (R)-1-Aminopropan-2-ol <=> ADP + Orthophosphate + Adenosyl cobinamide (R07302, EC 6.3.1.10). Catalysed by cobalamin biosynthesis protein CobC: cobD (PSH97_08475); adenosylcobinamide-phosphate synthase: cbiB (PSH97_08470).
4) Adenosyl cobinamide <=> Adenosyl cobinamide phosphate. Adenosyl cobinamide + ATP <=> Adenosyl cobinamide phosphate + ADP (R05221, EC 2.7.1.156). Catalysed by adenosylcobinamide kinase / adenosylcobinamide-phosphate guanylyltransferase: cobU (PSH97_08485). Alternatively: Adenosyl cobinamide + GTP <=> Adenosyl cobinamide phosphate + GDP (R06558, EC 2.7.1.156). Catalysed by adenosylcobinamide kinase / adenosylcobinamide-phosphate guanylyltransferase: cobU.
- Alternative to steps 3-4: Adenosyl cobyrinate hexaamide <=> Adenosyl cobinamide phosphate. Adenosyl cobyrinate hexaamide + D-1-Aminopropan-2-ol O-phosphate + ATP <=> Adenosyl cobinamide phosphate + ADP + Orthophosphate (R06529, EC 6.3.1.10). Catalysed by cobalamin biosynthesis protein CobC: cobD; adenosylcobinamide-phosphate synthase: cbiB.
5) Adenosyl cobinamide phosphate <=> Adenosine-GDP-cobinamide. Adenosyl cobinamide phosphate + GTP <=> Adenosine-GDP-cobinamide + Diphosphate (R05222, EC 2.7.7.62). Catalysed by adenosylcobinamide kinase / adenosylcobinamide-phosphate guanylyltransferase: cobU.
6) New starting compound: Dimethylbenzimidazole <=> N1-(5-Phospho-alpha-D-ribosyl)-5,6-dimethylbenzimidazole. Nicotinate D-ribonucleotide + Dimethylbenzimidazole <=> Nicotinate + N1-(5-Phospho-alpha-D-ribosyl)-5,6-dimethylbenzimidazole + H+ (R04148, EC 2.4.2.21). Catalysed by nicotinate-nucleotide--dimethylbenzimidazole phosphoribosyltransferase: cobT (PSH97_08490).
7) N1-(5-Phospho-alpha-D-ribosyl)-5,6-dimethylbenzimidazole <=> alpha-Ribazole. N1-(5-Phospho-alpha-D-ribosyl)-5,6-dimethylbenzimidazole + H2O <=> alpha-Ribazole + Orthophosphate (R04594, EC 3.1.3.73). Catalysed by alpha-ribazole phosphatase: PSH97_08495.
8) Adenosine-GDP-cobinamide + alpha-Ribazole <=> Cobamide coenzyme. Cobamide coenzyme + GMP <=> Adenosine-GDP-cobinamide + alpha-Ribazole (R05223, EC 2.7.8.26). Catalysed by adenosylcobinamide-GDP ribazoletransferase: PSH97_08500.

[Pimeloyl-ACP biosynthesis, BioC-BioH pathway, malonyl-ACP => pimeloyl-ACP (module M00572, complete in this genome)]
1) Malonyl-[acyl-carrier protein] <=> Malonyl-[acp] methyl ester. S-Adenosyl-L-methionine + Malonyl-[acyl-carrier protein] <=> S-Adenosyl-L-homocysteine + Malonyl-[acp] methyl ester (R09543, EC 2.1.1.197). Catalysed by malonyl-CoA O-methyltransferase: bioC (PSH97_25630).
2) Malonyl-[acp] methyl ester <=> 3-Ketoglutaryl-[acp] methyl ester. Malonyl-[acp] methyl ester + Malonyl-[acyl-carrier protein] <=> 3-Ketoglutaryl-[acp] methyl ester + CO2 + Acyl-carrier protein (R10115, EC 2.3.1.179, 2.3.1.41). Catalysed by 3-oxoacyl-[acyl-carrier-protein] synthase I: PSH97_01980, fabB; 3-oxoacyl-[acyl-carrier-protein] synthase II: PSH97_01965, fabF.
3) 3-Ketoglutaryl-[acp] methyl ester <=> 3-Hydroxyglutaryl-[acp] methyl ester. 3-Ketoglutaryl-[acp] methyl ester + NADPH + H+ <=> 3-Hydroxyglutaryl-[acp] methyl ester + NADP+ (R10116, EC 1.1.1.100). Catalysed by 3-oxoacyl-[acyl-carrier protein] reductase: PSH97_01100, fabG, PSH97_03125, PSH97_09105, PSH97_16105, PSH97_22095.
4) 3-Hydroxyglutaryl-[acp] methyl ester <=> Enoylglutaryl-[acp] methyl ester. 3-Hydroxyglutaryl-[acp] methyl ester <=> Enoylglutaryl-[acp] methyl ester + H2O (R10117, EC 4.2.1.59). Catalysed by 3-hydroxyacyl-[acyl-carrier-protein] dehydratase: fabZ.
5) Enoylglutaryl-[acp] methyl ester <=> Glutaryl-[acp] methyl ester. Enoylglutaryl-[acp] methyl ester + NADPH + H+ <=> Glutaryl-[acp] methyl ester + NADP+ (R10118, EC 1.3.1.10). Catalysed by enoyl-[acyl-carrier protein] reductase I: fabI.
6) Glutaryl-[acp] methyl ester <=> 3-Ketopimeloyl-[acp] methyl ester. Glutaryl-[acp] methyl ester + Malonyl-[acyl-carrier protein] <=> 3-Ketopimeloyl-[acp] methyl ester + CO2 + Acyl-carrier protein (R10119, EC 2.3.1.179, 2.3.1.41). Catalysed by 3-oxoacyl-[acyl-carrier-protein] synthase I: PSH97_01980, fabB; 3-oxoacyl-[acyl-carrier-protein] synthase II: PSH97_01965, fabF.
7) 3-Ketopimeloyl-[acp] methyl ester <=> 3-Hydroxypimeloyl-[acp] methyl ester. 3-Ketopimeloyl-[acp] methyl ester + NADPH + H+ <=> 3-Hydroxypimeloyl-[acp] methyl ester + NADP+ (R10120, EC 1.1.1.100). Catalysed by 3-oxoacyl-[acyl-carrier protein] reductase: PSH97_01100, fabG, PSH97_03125, PSH97_09105, PSH97_16105, PSH97_22095.
8) 3-Hydroxypimeloyl-[acp] methyl ester <=> Enoylpimeloyl-[acp] methyl ester. 3-Hydroxypimeloyl-[acp] methyl ester <=> Enoylpimeloyl-[acp] methyl ester + H2O (R10121, EC 4.2.1.59). Catalysed by 3-hydroxyacyl-[acyl-carrier-protein] dehydratase: fabZ.
9) Enoylpimeloyl-[acp] methyl ester <=> Pimeloyl-[acyl-carrier protein] methyl ester. Enoylpimeloyl-[acp] methyl ester + NADPH + H+ <=> Pimeloyl-[acyl-carrier protein] methyl ester + NADP+ (R10122, EC 1.3.1.10). Catalysed by enoyl-[acyl-carrier protein] reductase I: fabI.
10) Pimeloyl-[acyl-carrier protein] methyl ester <=> Pimeloyl-[acyl-carrier protein]. Pimeloyl-[acyl-carrier protein] methyl ester + H2O <=> Pimeloyl-[acyl-carrier protein] + Methanol (R09725, EC 3.1.1.85). Catalysed by pimeloyl-[acyl-carrier protein] methyl ester esterase: PSH97_25635.

[Riboflavin biosynthesis, plants and bacteria, GTP => riboflavin/FMN/FAD (module M00125, complete in this genome)]
1) GTP <=> 2,5-Diamino-6-(5-phospho-D-ribosylamino)pyrimidin-4(3H)-one. GTP + 4 H2O <=> Formate + 2,5-Diamino-6-(5-phospho-D-ribosylamino)pyrimidin-4(3H)-one + 2 Orthophosphate (R00425, EC 3.5.4.25). Catalysed by GTP cyclohydrolase II: ribA (PSH97_24765); 3,4-dihydroxy 2-butanone 4-phosphate synthase / GTP cyclohydrolase II: ribBA (PSH97_24795).
2) 2,5-Diamino-6-(5-phospho-D-ribosylamino)pyrimidin-4(3H)-one <=> 5-Amino-6-(5'-phosphoribosylamino)uracil. 2,5-Diamino-6-(5-phospho-D-ribosylamino)pyrimidin-4(3H)-one + H2O <=> 5-Amino-6-(5'-phosphoribosylamino)uracil + Ammonia (R03459, EC 3.5.4.26). Catalysed by diaminohydroxyphosphoribosylaminopyrimidine deaminase / 5-amino-6-(5-phosphoribosylamino)uracil reductase: ribD (PSH97_24805).
3) 5-Amino-6-(5'-phosphoribosylamino)uracil <=> 5-Amino-6-(5'-phospho-D-ribitylamino)uracil. 5-Amino-6-(5'-phospho-D-ribitylamino)uracil + NADP+ <=> 5-Amino-6-(5'-phosphoribosylamino)uracil + NADPH + H+ (R03458, EC 1.1.1.193). Catalysed by diaminohydroxyphosphoribosylaminopyrimidine deaminase / 5-amino-6-(5-phosphoribosylamino)uracil reductase: ribD.
4) 5-Amino-6-(5'-phospho-D-ribitylamino)uracil <=> 5-Amino-6-(1-D-ribitylamino)uracil. 5-Amino-6-(5'-phospho-D-ribitylamino)uracil + H2O <=> 5-Amino-6-(1-D-ribitylamino)uracil + Orthophosphate (R07280, EC 3.1.3.104). Catalysed by FMN hydrolase / 5-amino-6-(5-phospho-D-ribitylamino)uracil phosphatase: PSH97_27205.
5) New starting compound: D-Ribulose 5-phosphate <=> L-3,4-Dihydroxybutan-2-one 4-phosphate. D-Ribulose 5-phosphate <=> L-3,4-Dihydroxybutan-2-one 4-phosphate + Formate (R07281, EC 4.1.99.12). Catalysed by 3,4-dihydroxy 2-butanone 4-phosphate synthase / GTP cyclohydrolase II: ribBA.
6) 5-Amino-6-(1-D-ribitylamino)uracil + L-3,4-Dihydroxybutan-2-one 4-phosphate <=> 6,7-Dimethyl-8-(D-ribityl)lumazine. 5-Amino-6-(1-D-ribitylamino)uracil + L-3,4-Dihydroxybutan-2-one 4-phosphate <=> 6,7-Dimethyl-8-(D-ribityl)lumazine + 2 H2O + Orthophosphate (R04457, EC 2.5.1.78). Catalysed by 6,7-dimethyl-8-ribityllumazine synthase: PSH97_07170, ribE (PSH97_24790).
7) 6,7-Dimethyl-8-(D-ribityl)lumazine <=> Riboflavin. 2 6,7-Dimethyl-8-(D-ribityl)lumazine <=> Riboflavin + 5-Amino-6-(1-D-ribitylamino)uracil (R00066, EC 2.5.1.9). Catalysed by riboflavin synthase: PSH97_24800.
8) Riboflavin <=> FMN. ATP + Riboflavin <=> ADP + FMN (R00549, EC 2.7.1.26). Catalysed by riboflavin kinase / FMN adenylyltransferase: ribF (PSH97_23995).
9) FMN <=> FAD. ATP + FMN <=> Diphosphate + FAD (R00161, EC 2.7.7.2). Catalysed by riboflavin kinase / FMN adenylyltransferase: ribF.

[Leucine degradation, leucine => acetoacetate + acetyl-CoA (module M00036, complete in this genome)]
1) L-Leucine <=> 4-Methyl-2-oxopentanoate. L-Leucine + 2-Oxoglutarate <=> 4-Methyl-2-oxopentanoate + L-Glutamate (R01090, EC 2.6.1.42). Catalysed by branched-chain amino acid aminotransferase: PSH97_12235.
2) 4-Methyl-2-oxopentanoate + Enzyme N6-(lipoyl)lysine => [Dihydrolipoyllysine-residue (2-methylpropanoyl)transferase] S-(3-methylbutanoyl)dihydrolipoyllysine. 4-Methyl-2-oxopentanoate + Thiamin diphosphate <=> 3-Methyl-1-hydroxybutyl-ThPP + CO2 (R07601, EC 1.2.4.4). Catalysed by 2-oxoisovalerate dehydrogenase E1 component subunit alpha: pdhA (PSH97_04465), PSH97_12255; 2-oxoisovalerate dehydrogenase E1 component subunit beta: PSH97_04470, PSH97_12250. Then: 3-Methyl-1-hydroxybutyl-ThPP + Enzyme N6-(lipoyl)lysine <=> [Dihydrolipoyllysine-residue (2-methylpropanoyl)transferase] S-(3-methylbutanoyl)dihydrolipoyllysine + Thiamin diphosphate (R07602, EC 1.2.4.4). Catalysed by 2-oxoisovalerate dehydrogenase E1 component subunit alpha: pdhA, PSH97_12255; 2-oxoisovalerate dehydrogenase E1 component subunit beta: PSH97_04470, PSH97_12250.
3) [Dihydrolipoyllysine-residue (2-methylpropanoyl)transferase] S-(3-methylbutanoyl)dihydrolipoyllysine <=> 3-Methylbutanoyl-CoA + Enzyme N6-(dihydrolipoyl)lysine. 3-Methylbutanoyl-CoA + Enzyme N6-(dihydrolipoyl)lysine <=> CoA + [Dihydrolipoyllysine-residue (2-methylpropanoyl)transferase] S-(3-methylbutanoyl)dihydrolipoyllysine (R04097, EC 2.3.1.168). Catalysed by 2-oxoisovalerate dehydrogenase E2 component (dihydrolipoyl transacylase): PSH97_04475, PSH97_12245.
4) Enzyme N6-(dihydrolipoyl)lysine <=> Enzyme N6-(lipoyl)lysine. Reaction R07618 (lpdA), as in step 6 of module M00009.
5) From the product of step 3: 3-Methylbutanoyl-CoA <=> 3-Methylcrotonyl-CoA. 3-Methylbutanoyl-CoA + FAD <=> 3-Methylcrotonyl-CoA + FADH2 (R04095, EC 1.3.8.4, 1.3.8.7). Catalysed by acyl-CoA dehydrogenase: PSH97_09385, PSH97_18565; isovaleryl-CoA dehydrogenase: PSH97_18590.
6) 3-Methylcrotonyl-CoA <=> 3-Methylglutaconyl-CoA. ATP + 3-Methylcrotonyl-CoA + HCO3- <=> ADP + Orthophosphate + 3-Methylglutaconyl-CoA (R04138, EC 6.4.1.4). Catalysed by 3-methylcrotonyl-CoA carboxylase alpha subunit: PSH97_18605; 3-methylcrotonyl-CoA carboxylase beta subunit: PSH97_18595.
7) 3-Methylglutaconyl-CoA <=> (S)-3-Hydroxy-3-methylglutaryl-CoA. (S)-3-Hydroxy-3-methylglutaryl-CoA <=> 3-Methylglutaconyl-CoA + H2O (R02085, EC 4.2.1.18). Catalysed by methylglutaconyl-CoA hydratase: PSH97_18600.
8) (S)-3-Hydroxy-3-methylglutaryl-CoA <=> Acetoacetate. (S)-3-Hydroxy-3-methylglutaryl-CoA <=> Acetyl-CoA + Acetoacetate (R01360, EC 4.1.3.4). Catalysed by hydroxymethylglutaryl-CoA lyase: PSH97_18580.

[Ubiquinone biosynthesis, prokaryotes, chorismate (+ polyprenyl-PP) => ubiquinol (module M00117, complete in this genome)]
1) Chorismate <=> 4-Hydroxybenzoate. 4-Hydroxybenzoate + Pyruvate <=> Chorismate (R01302, EC 4.1.3.40). Catalysed by chorismate lyase: PSH97_27860.
2) 4-Hydroxybenzoate + all-trans-Polyprenyl diphosphate <=> 4-Hydroxy-3-polyprenylbenzoate. all-trans-Polyprenyl diphosphate + 4-Hydroxybenzoate <=> 4-Hydroxy-3-polyprenylbenzoate + Diphosphate (R05000, EC 2.5.1.39). Catalysed by 4-hydroxybenzoate polyprenyltransferase: ubiA (PSH97_27865).
3) 4-Hydroxy-3-polyprenylbenzoate <=> 2-Polyprenylphenol. 2-Polyprenylphenol + CO2 <=> 4-Hydroxy-3-polyprenylbenzoate (R04985, EC 4.1.1.98). Catalysed by 4-hydroxy-3-polyprenylbenzoate decarboxylase: ubiD (PSH97_26975); flavin prenyltransferase: ubiX (PSH97_24590).
4) 2-Polyprenylphenol <=> 2-Polyprenyl-6-hydroxyphenol. 2-Polyprenylphenol + NADPH + H+ + Oxygen <=> 2-Polyprenyl-6-hydroxyphenol + NADP+ + H2O (R08768, EC 1.14.13.240). Catalysed by 2-polyprenylphenol 6-hydroxylase: PSH97_26880.
5) 2-Polyprenyl-6-hydroxyphenol <=> 2-Polyprenyl-6-methoxyphenol. 2-Polyprenyl-6-hydroxyphenol + S-Adenosyl-L-methionine <=> 2-Polyprenyl-6-methoxyphenol + S-Adenosyl-L-homocysteine (R08769, EC 2.1.1.222). Catalysed by 2-polyprenyl-6-hydroxyphenyl methylase / 3-demethylubiquinone-9 3-methyltransferase: ubiG (PSH97_20250).
6) 2-Polyprenyl-6-methoxyphenol <=> 2-Methoxy-6-all-trans-polyprenyl-1,4-benzoquinol. 2-Polyprenyl-6-methoxyphenol + Oxygen <=> 2-Methoxy-6-all-trans-polyprenyl-1,4-benzoquinol + H2O (R12658, EC 1.14.13.-). Catalysed by 2-octaprenyl-6-methoxyphenol hydroxylase: ubiH (PSH97_26890).
7) 2-Methoxy-6-all-trans-polyprenyl-1,4-benzoquinol <=> 5-Methoxy-2-methyl-3-(all-trans-polyprenyl)benzene-1,4-diol. S-Adenosyl-L-methionine + 2-Methoxy-6-all-trans-polyprenyl-1,4-benzoquinol <=> S-Adenosyl-L-homocysteine + 5-Methoxy-2-methyl-3-(all-trans-polyprenyl)benzene-1,4-diol (R09737, EC 2.1.1.201). Catalysed by demethylmenaquinone methyltransferase / 2-methoxy-6-polyprenyl-1,4-benzoquinol methylase: ubiE (PSH97_01805).
8) 5-Methoxy-2-methyl-3-(all-trans-polyprenyl)benzene-1,4-diol <=> 3-Demethylubiquinol. 5-Methoxy-2-methyl-3-(all-trans-polyprenyl)benzene-1,4-diol + Reduced acceptor + Oxygen <=> 3-Demethylubiquinol + Acceptor + H2O (R12067, EC 1.14.99.60). Catalysed by 3-demethoxyubiquinol 3-hydroxylase: coq7 (PSH97_25310).
9) 3-Demethylubiquinol <=> Ubiquinol. S-Adenosyl-L-methionine + 3-Demethylubiquinol <=> S-Adenosyl-L-homocysteine + Ubiquinol (R12657, EC 2.1.1.64). Catalysed by 2-polyprenyl-6-hydroxyphenyl methylase / 3-demethylubiquinone-9 3-methyltransferase: ubiG.

[Methylcitrate cycle (module M00982, complete in this genome)]
1) Oxaloacetate + Propanoyl-CoA <=> 2-Methylcitrate. 2-Methylcitrate + CoA <=> Propanoyl-CoA + Oxaloacetate + H2O (R00931, EC 2.3.3.5). Catalysed by 2-methylcitrate synthase: prpC.
2) 2-Methylcitrate <=> 2-Methyl-trans-aconitate. 2-Methylcitrate <=> 2-Methyl-trans-aconitate + H2O (R11263, EC 4.2.1.117). Catalysed by 2-methylcitrate dehydratase (2-methyl-trans-aconitate forming): acnD (PSH97_09160).
3) 2-Methyl-trans-aconitate <=> (Z)-But-2-ene-1,2,3-tricarboxylate (R11264, EC 5.3.3.-). Catalysed by 2-methylaconitate isomerase: prpF (PSH97_09165).
- Alternative to steps 2-3: 2-Methylcitrate <=> (Z)-But-2-ene-1,2,3-tricarboxylate. 2-Methylcitrate <=> (Z)-But-2-ene-1,2,3-tricarboxylate + H2O (R04424, EC 4.2.1.79). Catalysed by 2-methylcitrate dehydratase: prpD (PSH97_09170).
4) (Z)-But-2-ene-1,2,3-tricarboxylate <=> (2S,3R)-3-Hydroxybutane-1,2,3-tricarboxylate. (2S,3R)-3-Hydroxybutane-1,2,3-tricarboxylate <=> (Z)-But-2-ene-1,2,3-tricarboxylate + H2O (R04425, EC 4.2.1.99). Catalysed by aconitate hydratase 2 / 2-methylisocitrate dehydratase: acnB; aconitate hydratase A / 2-methylisocitrate dehydratase: acnA.
5) (2S,3R)-3-Hydroxybutane-1,2,3-tricarboxylate <=> Succinate. (2S,3R)-3-Hydroxybutane-1,2,3-tricarboxylate <=> Pyruvate + Succinate (R00409, EC 4.1.3.30). Catalysed by isocitrate/methylisocitrate lyase: aceA (PSH97_18385); methylisocitrate lyase: prpB (PSH97_09150).
6) Succinate <=> Fumarate. Reaction R02164 (sdhA, PSH97_08310, sdhC, sdhD), as in step 8 of module M00009.
7) Fumarate <=> (S)-Malate. Reaction R01082 (PSH97_21870, PSH97_04125, PSH97_20305), as in step 9 of module M00009.
8) (S)-Malate <=> Oxaloacetate. Reaction R00361 (mqo), as in step 10 of module M00009.

[Deoxyribonucleotide biosynthesis, ADP/GDP/CDP/UDP => dATP/dGTP/dCTP/dUTP (module M00053, complete in this genome)]
1) ADP <=> dADP. dADP + Thioredoxin disulfide + H2O <=> Thioredoxin + ADP (R02017, EC 1.17.4.1). Catalysed by ribonucleoside-diphosphate reductase alpha chain: PSH97_07325; ribonucleoside-diphosphate reductase beta chain: PSH97_07080.
2) dADP <=> dATP. ATP + dADP <=> ADP + dATP (R01137, EC 2.7.4.6). Catalysed by nucleoside-diphosphate kinase: ndk (PSH97_22620).
3) New starting compound: GDP <=> dGDP. dGDP + Thioredoxin disulfide + H2O <=> GDP + Thioredoxin (R02019, EC 1.17.4.1). Catalysed by ribonucleoside-diphosphate reductase alpha chain: PSH97_07325; ribonucleoside-diphosphate reductase beta chain: PSH97_07080.
4) dGDP <=> dGTP. ATP + dGDP <=> ADP + dGTP (R01857, EC 2.7.4.6). Catalysed by nucleoside-diphosphate kinase: ndk.
5) New starting compound: CDP <=> dCDP. dCDP + Thioredoxin disulfide + H2O <=> Thioredoxin + CDP (R02024, EC 1.17.4.1). Catalysed by ribonucleoside-diphosphate reductase alpha chain: PSH97_07325; ribonucleoside-diphosphate reductase beta chain: PSH97_07080.
6) dCDP <=> dCTP. ATP + dCDP <=> ADP + dCTP (R02326, EC 2.7.4.6). Catalysed by nucleoside-diphosphate kinase: ndk.
7) New starting compound: UDP <=> dUDP. dUDP + Thioredoxin disulfide + H2O <=> Thioredoxin + UDP (R02018, EC 1.17.4.1). Catalysed by ribonucleoside-diphosphate reductase alpha chain: PSH97_07325; ribonucleoside-diphosphate reductase beta chain: PSH97_07080.
8) dUDP <=> dUTP. ATP + dUDP <=> ADP + dUTP (R02331, EC 2.7.4.6). Catalysed by nucleoside-diphosphate kinase: ndk.

[Gluconeogenesis, oxaloacetate => fructose-6P (module M00003, complete in this genome)]
1) Oxaloacetate <=> Phosphoenolpyruvate. ATP + Oxaloacetate <=> ADP + Phosphoenolpyruvate + CO2 (R00341, EC 4.1.1.49). Catalysed by phosphoenolpyruvate carboxykinase (ATP): PSH97_01185.
2) Phosphoenolpyruvate <=> 2-Phospho-D-glycerate. 2-Phospho-D-glycerate <=> Phosphoenolpyruvate + H2O (R00658, EC 4.2.1.11). Catalysed by enolase 1/2/3: eno (PSH97_05400).
3) 2-Phospho-D-glycerate <=> 3-Phospho-D-glycerate (R01518, EC 5.4.2.12). Catalysed by 2,3-bisphosphoglycerate-independent phosphoglycerate mutase: gpmI (PSH97_01550).
4) 3-Phospho-D-glycerate <=> 3-Phospho-D-glyceroyl phosphate. ATP + 3-Phospho-D-glycerate <=> ADP + 3-Phospho-D-glyceroyl phosphate (R01512, EC 2.7.2.3). Catalysed by phosphoglycerate kinase: PSH97_26055.
5) 3-Phospho-D-glyceroyl phosphate <=> D-Glyceraldehyde 3-phosphate. D-Glyceraldehyde 3-phosphate + Orthophosphate + NAD+ <=> 3-Phospho-D-glyceroyl phosphate + NADH + H+ (R01061, EC 1.2.1.12). Catalysed by glyceraldehyde 3-phosphate dehydrogenase (phosphorylating): PSH97_09615, gap (PSH97_21335).
6) D-Glyceraldehyde 3-phosphate <=> Glycerone phosphate (R01015, EC 5.3.1.1). Catalysed by triosephosphate isomerase (TIM): tpiA (PSH97_03670).
7) Glycerone phosphate + D-Glyceraldehyde 3-phosphate <=> D-Fructose 1,6-bisphosphate. D-Fructose 1,6-bisphosphate <=> Glycerone phosphate + D-Glyceraldehyde 3-phosphate (R01068, EC 4.1.2.13). Catalysed by fructose-bisphosphate aldolase, class II: fba (PSH97_26040).
8) D-Fructose 1,6-bisphosphate <=> D-Fructose 6-phosphate. D-Fructose 1,6-bisphosphate + H2O <=> D-Fructose 6-phosphate + Orthophosphate (R00762, EC 3.1.3.11). Catalysed by fructose-1,6-bisphosphatase I: PSH97_01640.

[Benzoate degradation, benzoate => catechol / methylbenzoate => methylcatechol (module M00551, complete in this genome)]
1) Benzoate <=> (1R,6S)-1,6-Dihydroxycyclohexa-2,4-diene-1-carboxylate. Benzoate + NADH + H+ + Oxygen <=> (1R,6S)-1,6-Dihydroxycyclohexa-2,4-diene-1-carboxylate + NAD+ (R05621, EC 1.14.12.10). Catalysed by benzoate/toluate 1,2-dioxygenase subunit alpha: benA (PSH97_17080); benzoate/toluate 1,2-dioxygenase subunit beta: benB (PSH97_17075); benzoate/toluate 1,2-dioxygenase reductase component: benC (PSH97_17070).
2) (1R,6S)-1,6-Dihydroxycyclohexa-2,4-diene-1-carboxylate <=> Catechol. (1R,6S)-1,6-Dihydroxycyclohexa-2,4-diene-1-carboxylate + NAD+ <=> Catechol + NADH + CO2 + H+ (R00813, EC 1.3.1.25). Catalysed by dihydroxycyclohexadiene carboxylate dehydrogenase: PSH97_17065.
